Citric acid cycle in Escherichia coli NCCP15658
Subsystem of AGORA2 Escherichia coli NCCP15658, a genome-scale metabolic model of Escherichia coli NCCP15658, version 2.01. It holds 24 reactions and 36 genes.

1. aconitase (half-reaction A, Citrate hydro-lyase) (ACONTa), EC 4.2.1.3
   Citrate <=> cis-Aconitate + H2O  (cytosol)
   Genes: WAI_RS0100580 or (WAI_RS0108590 and WAI_RS0108590)
   MetaNetX MNXR443

2. aconitase (half-reaction B, Isocitrate hydro-lyase) (ACONTb), EC 4.2.1.3
   cis-Aconitate + H2O <=> Isocitrate  (cytosol)
   Genes: WAI_RS0100580 or (WAI_RS0108590 and WAI_RS0108590)
   MetaNetX MNXR30609

3. isocitrate dehydrogenase NAD irreversible (ICDHxi)
   Isocitrate + NAD+ => 2-Oxoglutarate + CO2 + NADH  (cytosol)

4. 2-oxoglutarate dehydrogenase (r0163c), EC 1.2.4.2
   2-Oxoglutarate + H+ + Thiamine diphosphate => 3-Carboxy-1-hydroxypropyl-ThPP + CO2  (cytosol)
   Genes: 1169862.3.116_13.peg or 1169862.3.775_11.peg or 1169862.3.776_12.peg
   MetaNetX MNXR70375

5. 3-Carboxy-1-hydroxypropyl-ThPP:lipoamide (3CARLPDH), EC 1.2.4.2
   3-Carboxy-1-hydroxypropyl-ThPP + lipoamide <=> S-Succinyldihydrolipoamide + Thiamine diphosphate  (cytosol)
   Genes: 1169862.3.116_13.peg or 1169862.3.775_11.peg or 1169862.3.776_12.peg
   MetaNetX MNXR79613

6. Isocitrate Dehydrogenase (NADP) (ICDHy), EC 1.1.1.42
   Isocitrate + NADP+ => 2-Oxoglutarate + CO2 + NADPH  (cytosol)
   Genes: 1169862.3.1508_7.peg

7. Isocitrate lyase (ICL), EC 4.1.3.1
   Isocitrate => glyoxylate + Succinate  (cytosol)
   Genes: 1169862.3.4965_41.peg
   MetaNetX MNXR31733

8. succinate dehydrogenase (SUCD1i)
   FAD + Succinate => FADH2 + Fumarate  (cytosol)

9. fumarate reductase (FRD2), EC 1.3.99.1
   Fumarate + Menaquinol 8 => Menaquinone 8 + Succinate  (cytosol)
   Genes: 1169862.3.5145_26.peg or 1169862.3.5146_24.peg
   MetaNetX MNXR26704

10. succinate dehydrogenase (irreversible) (menaquinone8) (SUCDimq)
   Menaquinone 8 + Succinate => Fumarate + Menaquinol 8  (cytosol)
   Genes: 1169862.3.770_29.peg or 1169862.3.771_33.peg

11. fumarate reductase (FRD3), EC 1.3.99.1
   2-Demethylmenaquinol 8 + Fumarate => 2-Demethylmenaquinone 8 + Succinate  (cytosol)
   Genes: 1169862.3.5145_26.peg or 1169862.3.5146_24.peg
   MetaNetX MNXR69006

12. succinate dehydrogenase (irreversible) (SUCDi), EC 1.3.5.2
   Ubiquinone-8 + Succinate => Fumarate + Ubiquinol-8  (cytosol)
   Genes: 1169862.3.770_29.peg or 1169862.3.771_33.peg
   MetaNetX MNXR69008

13. fumarate reductase (FRD7), EC 1.3.99.1
   Fumarate + Ubiquinol-8 => Ubiquinone-8 + Succinate  (cytosol)

14. succinyl-CoA synthetase (ADP-forming) (SUCOAS), EC 6.2.1.5
   ATP + CoA + Succinate <=> ADP + phosphate + Succinyl-CoA  (cytosol)
   Genes: 1169862.3.777_21.peg or 1169862.3.778_20.peg
   MetaNetX MNXR4958

15. succinyl-CoA:enzyme N6-(dihydrolipoyl)lysine S-succinyltransferase, irreversible (r0556ci)
   dihydrolipoamide + Succinyl-CoA => S-Succinyldihydrolipoamide + CoA  (cytosol)
   Genes: 1169862.3.116_13.peg or 1169862.3.775_11.peg or 1169862.3.776_12.peg

16. Fumarase (FUM), EC 4.2.1.2
   Fumarate + H2O <=> L-malate  (cytosol)
   Genes: 1169862.3.2138_36.peg or 1169862.3.2139_34.peg or 1169862.3.5113_35.peg or 1169862.3.5131_36.peg or 1169862.3.783_37.peg
   Rhea 12463; KEGG R01082; MetaNetX MNXR99705

17. (S)-Malate:FAD oxidoreductase, irreversible (MALFADOi)
   FAD + L-malate => FADH2 + Oxaloacetate  (cytosol)
   Genes: WP_000758066.1 or WAI_RS0114940

18. Malate Dehydrogenase (MDH), EC 1.1.1.299, 1.1.1.37
   L-malate + NAD+ <=> H+ + NADH + Oxaloacetate  (cytosol)
   Genes: 1169862.3.4095_38.peg
   Rhea 21435; KEGG R00342; MetaNetX MNXR101439

19. ITP oxaloacetate carboxy lyase adding ITP phosphoenolpyruvate forming, irreversible (OAACLi)
   ITP(3-) + Oxaloacetate => CO2 + IDP(3-) + Phosphoenolpyruvate  (cytosol)
   Genes: WAI_RS0122305

20. Oxaloacetate synthase, reversible (OAASr), EC 2.3.3.1, 2.3.3.3, 4.1.3.7
   Citrate + CoA + H+ <=> Acetyl-CoA + H2O + Oxaloacetate  (cytosol)
   Genes: 1169862.3.767.peg
   MetaNetX MNXR1298

21. phosphoenolpyruvate carboxykinase (PPCK), EC 4.1.1.49
   ATP + Oxaloacetate => ADP + CO2 + Phosphoenolpyruvate  (cytosol)
   Genes: WAI_RS0120905

22. malic enzyme (NAD) (ME1), EC 1.1.1.38
   L-malate + NAD+ => CO2 + NADH + Pyruvate  (cytosol)
   Genes: WAI_RS0109410 or WP_000433455.1
   MetaNetX MNXR3470

23. Citrate Lyase (CITL), EC 4.1.3.6
   Citrate => Acetate + Oxaloacetate  (cytosol)
   Genes: WAI_RS0103285 or WAI_RS0103280 or WAI_RS0103290
   Rhea 10763; KEGG R00362; MetaNetX MNXR96731

24. succinate dehyrdogenase (SUCD4), EC 1.3.99.1
   FADH2 + Ubiquinone-8 <=> FAD + Ubiquinol-8  (cytosol)
   Genes: ((WAI_RS0125490 or WAI_RS0103795) and (WAI_RS0125495 or WP_000775540.1 or WAI_RS0103790)) or WAI_RS0103780 or WAI_RS0103785
   MetaNetX MNXR84240